Fatty acid activation in an organism or community that the file does not name
Subsystem of NT5046 (franciscozorrilla/melanie_screen_GEMs), a genome-scale metabolic model of an organism or community that the file does not name. It holds 4 reactions.
The model file names no subsystems; reactions are grouped by the subsystem or pathway that their identifiers have in BiGG, VMH, KEGG or MetaCyc, so a group may be only a fragment of its pathway.

1. Fatty acid  CoA ligase  hexadecanoate, EC 6.2.1.3
   ATP + CoA + Hexadecanoate (n-C16:0) → AMP + Palmitoyl-CoA (n-C16:0CoA) + Diphosphate  (cytosol)

2. Fatty acid  CoA ligase  hexadecenoate
   ATP + CoA + Hexadecenoate (n-C16:1) → AMP + Hexadecenoyl-CoA (n-C16:1CoA) + Diphosphate  (cytosol)

3. Fatty acid  CoA ligase  octadecanoate, EC 6.2.1.3
   ATP + CoA + Octadecanoate (n-C18:0) → AMP + Diphosphate + Stearoyl-CoA (n-C18:0CoA)  (cytosol)

4. Fatty acid  CoA ligase  octadecenoate
   ATP + CoA + Octadecenoate (n-C18:1) → AMP + Octadecenoyl-CoA (n-C18:1CoA) + Diphosphate  (cytosol)